AGORA2 Escherichia coli 179100: Geraniol degradation
Organism: Escherichia coli 179100
4 reactions and 9 genes.

reaction | equation | compartment | EC | gene rule | PMID
GDPDPL: geranyl-diphosphate diphosphate-lyase [(3R)-linalool-forming] | Geranyl diphosphate + H2O ⇌ (3R)-Linalool + Diphosphate | cytosol | - | WP_000424181.1 or EC179100_RS18935 | -
GRNLOR: geranial:NAD+ oxidoreductase | H2O + NAD+ + trans-Citral ⇌ Geranic acid + 2 H+ + NADH | cytosol | - | EC179100_RS06825 or WP_001289162.1 or WP_000799956.1 | -
HMHOR: 3-hydroxy-5-methylhex-4-enoyl-CoA:NAD+ oxidoreductase | 3-Hydroxy-5-methylhex-4-enoyl-CoA + NAD+ ⇌ 5-Methyl-3-oxo-4-hexenoyl-CoA + H+ + NADH | cytosol | - | EC179100_RS04725 or EC179100_RS12340 | -
HMPGCOAAL: 3-hydroxy-3-(4-methylpent-3-en-1-yl)glutaryl-CoA acetate-lyase | 3-Hydroxy-3-(4-methylpent-3-en-1-yl)glutaryl-CoA ⇌ 7-Methyl-3-oxo-6-octenoyl-CoA + Acetate | cytosol | - | EC179100_RS07600 or WP_000224721.1 | -